metaCycRxns (SysBioChalmers/RAVEN): protein N-glycosylation processing phase (yeast)
Organism: an organism or community that the file does not name
4 reactions.

- CPD-18077 + H2O => beta-D-Glucose + Glc2Man9GlcNAc2-proteins. Glc3Man9NAc2 oligosaccharide glucosidase (EC 3.2.1.106), no gene assigned.
- Glc2Man9GlcNAc2-proteins + H2O => ALPHA-D-GLUCOSE + GlcMan9GlcNAc2-proteins. RXN-18907 (EC 3.2.1.207), no gene assigned.
- GlcMan9GlcNAc2-proteins + H2O => ALPHA-D-GLUCOSE + Man9GlcNAc2-proteins. RXN-18908 (EC 3.2.1.207), no gene assigned.
- Man9GlcNAc2-proteins + H2O => beta-D-Mannose + Man8GlcNAc2-Asn. RXN-18909, no gene assigned.